Pathway: Fatty acid biosynthesis - Streptococcus pyogenes Alab49 (serotype M53)
KEGG pathway stz00061
Organism: Streptococcus pyogenes Alab49 (serotype M53) (Prokaryotes > Bacteria > Bacilli > Streptococcus)
Derived from the reference map by orthology, which does not show that the pathway is active here.
Class: Metabolism > Lipid metabolism

## Fatty acid biosynthesis, elongation (module M00083, complete in this genome)
Step 1: Acetyl-[acyl-carrier protein] + Malonyl-[acyl-carrier protein] => Acetoacetyl-[acp]. Acetyl-[acyl-carrier protein] + Malonyl-[acyl-carrier protein] <=> Acetoacetyl-[acp] + CO2 + Acyl-carrier protein (R04355, EC 2.3.1.179). Catalysed by 3-oxoacyl-[acyl-carrier-protein] synthase II: fabF (SPYALAB49_001482).
Step 2: Acetoacetyl-[acp] <=> (3R)-3-Hydroxybutanoyl-[acyl-carrier protein]. (3R)-3-Hydroxybutanoyl-[acyl-carrier protein] + NADP+ <=> Acetoacetyl-[acp] + NADPH + H+ (R04533, EC 1.1.1.100). Catalysed by 3-oxoacyl-[acyl-carrier protein] reductase: SPYALAB49_000389, fabG (SPYALAB49_001483).
Step 3: (3R)-3-Hydroxybutanoyl-[acyl-carrier protein] <=> But-2-enoyl-[acyl-carrier protein]. (3R)-3-Hydroxybutanoyl-[acyl-carrier protein] <=> But-2-enoyl-[acyl-carrier protein] + H2O (R04428, EC 4.2.1.59). Catalysed by 3-hydroxyacyl-[acyl-carrier-protein] dehydratase: fabZ (SPYALAB49_001480).
Step 4: But-2-enoyl-[acyl-carrier protein] <=> Butyryl-[acp]. Butyryl-[acp] + NAD+ <=> But-2-enoyl-[acyl-carrier protein] + NADH + H+ (R04429, EC 1.3.1.9). Catalysed by enoyl-[acyl-carrier protein] reductase II: fabK (SPYALAB49_001485).
Step 5: Butyryl-[acp] + Malonyl-[acyl-carrier protein] => 3-Oxohexanoyl-[acp]. Butyryl-[acp] + Malonyl-[acyl-carrier protein] <=> 3-Oxohexanoyl-[acp] + CO2 + Acyl-carrier protein (R04952, EC 2.3.1.179). Catalysed by 3-oxoacyl-[acyl-carrier-protein] synthase II: fabF.
Step 6: 3-Oxohexanoyl-[acp] <=> (3R)-3-Hydroxyhexanoyl-[acyl-carrier protein]. (3R)-3-Hydroxyhexanoyl-[acyl-carrier protein] + NADP+ <=> 3-Oxohexanoyl-[acp] + NADPH + H+ (R04953, EC 1.1.1.100). Catalysed by 3-oxoacyl-[acyl-carrier protein] reductase: SPYALAB49_000389, fabG.
Step 7: (3R)-3-Hydroxyhexanoyl-[acyl-carrier protein] <=> trans-Hex-2-enoyl-[acp]. (3R)-3-Hydroxyhexanoyl-[acyl-carrier protein] <=> trans-Hex-2-enoyl-[acp] + H2O (R04954, EC 4.2.1.59). Catalysed by 3-hydroxyacyl-[acyl-carrier-protein] dehydratase: fabZ.
Step 8: trans-Hex-2-enoyl-[acp] <=> Hexanoyl-[acp]. Hexanoyl-[acp] + NAD+ <=> trans-Hex-2-enoyl-[acp] + NADH + H+ (R04955, EC 1.3.1.9). Catalysed by enoyl-[acyl-carrier protein] reductase II: fabK.
Step 9: Hexanoyl-[acp] + Malonyl-[acyl-carrier protein] => 3-Oxooctanoyl-[acp]. Hexanoyl-[acp] + Malonyl-[acyl-carrier protein] <=> 3-Oxooctanoyl-[acp] + CO2 + Acyl-carrier protein (R04957, EC 2.3.1.179). Catalysed by 3-oxoacyl-[acyl-carrier-protein] synthase II: fabF.
Step 10: 3-Oxooctanoyl-[acp] <=> (3R)-3-Hydroxyoctanoyl-[acyl-carrier protein]. (3R)-3-Hydroxyoctanoyl-[acyl-carrier protein] + NADP+ <=> 3-Oxooctanoyl-[acp] + NADPH + H+ (R04536, EC 1.1.1.100). Catalysed by 3-oxoacyl-[acyl-carrier protein] reductase: SPYALAB49_000389, fabG.
Step 11: (3R)-3-Hydroxyoctanoyl-[acyl-carrier protein] <=> trans-Oct-2-enoyl-[acp]. (3R)-3-Hydroxyoctanoyl-[acyl-carrier protein] <=> trans-Oct-2-enoyl-[acp] + H2O (R04537, EC 4.2.1.59). Catalysed by 3-hydroxyacyl-[acyl-carrier-protein] dehydratase: fabZ.
Step 12: trans-Oct-2-enoyl-[acp] <=> Octanoyl-[acp]. Octanoyl-[acp] + NAD+ <=> trans-Oct-2-enoyl-[acp] + NADH + H+ (R04958, EC 1.3.1.9). Catalysed by enoyl-[acyl-carrier protein] reductase II: fabK.
Step 13: Octanoyl-[acp] + Malonyl-[acyl-carrier protein] => 3-Oxodecanoyl-[acp]. Octanoyl-[acp] + Malonyl-[acyl-carrier protein] <=> 3-Oxodecanoyl-[acp] + CO2 + Acyl-carrier protein (R04960, EC 2.3.1.179). Catalysed by 3-oxoacyl-[acyl-carrier-protein] synthase II: fabF.
Step 14: 3-Oxodecanoyl-[acp] <=> (3R)-3-Hydroxydecanoyl-[acyl-carrier protein]. (3R)-3-Hydroxydecanoyl-[acyl-carrier protein] + NADP+ <=> 3-Oxodecanoyl-[acp] + NADPH (R04534, EC 1.1.1.100). Catalysed by 3-oxoacyl-[acyl-carrier protein] reductase: SPYALAB49_000389, fabG.
Step 15: (3R)-3-Hydroxydecanoyl-[acyl-carrier protein] <=> trans-Dec-2-enoyl-[acp]. (3R)-3-Hydroxydecanoyl-[acyl-carrier protein] <=> trans-Dec-2-enoyl-[acp] + H2O (R04535, EC 4.2.1.59). Catalysed by 3-hydroxyacyl-[acyl-carrier-protein] dehydratase: fabZ.
Step 16: trans-Dec-2-enoyl-[acp] <=> Decanoyl-[acp]. Decanoyl-[acp] + NAD+ <=> trans-Dec-2-enoyl-[acp] + NADH + H+ (R04961, EC 1.3.1.9). Catalysed by enoyl-[acyl-carrier protein] reductase II: fabK.
Step 17: Decanoyl-[acp] + Malonyl-[acyl-carrier protein] => 3-Oxododecanoyl-[acp]. Decanoyl-[acp] + Malonyl-[acyl-carrier protein] <=> 3-Oxododecanoyl-[acp] + CO2 + Acyl-carrier protein (R04963, EC 2.3.1.179). Catalysed by 3-oxoacyl-[acyl-carrier-protein] synthase II: fabF.
Step 18: 3-Oxododecanoyl-[acp] <=> (3R)-3-Hydroxydodecanoyl-[acyl-carrier protein]. (3R)-3-Hydroxydodecanoyl-[acyl-carrier protein] + NADP+ <=> 3-Oxododecanoyl-[acp] + NADPH + H+ (R04964, EC 1.1.1.100). Catalysed by 3-oxoacyl-[acyl-carrier protein] reductase: SPYALAB49_000389, fabG.
Step 19: (3R)-3-Hydroxydodecanoyl-[acyl-carrier protein] <=> trans-Dodec-2-enoyl-[acp]. (3R)-3-Hydroxydodecanoyl-[acyl-carrier protein] <=> trans-Dodec-2-enoyl-[acp] + H2O (R04965, EC 4.2.1.59). Catalysed by 3-hydroxyacyl-[acyl-carrier-protein] dehydratase: fabZ.
Step 20: trans-Dodec-2-enoyl-[acp] <=> Dodecanoyl-[acyl-carrier protein]. Dodecanoyl-[acyl-carrier protein] + NAD+ <=> trans-Dodec-2-enoyl-[acp] + NADH + H+ (R04724, EC 1.3.1.9). Catalysed by enoyl-[acyl-carrier protein] reductase II: fabK.
Step 21: Dodecanoyl-[acyl-carrier protein] + Malonyl-[acyl-carrier protein] => 3-Oxotetradecanoyl-[acp]. Dodecanoyl-[acyl-carrier protein] + Malonyl-[acyl-carrier protein] <=> 3-Oxotetradecanoyl-[acp] + CO2 + Acyl-carrier protein (R04726, EC 2.3.1.179). Catalysed by 3-oxoacyl-[acyl-carrier-protein] synthase II: fabF.
Step 22: 3-Oxotetradecanoyl-[acp] <=> (3R)-3-Hydroxytetradecanoyl-[acyl-carrier protein]. (3R)-3-Hydroxytetradecanoyl-[acyl-carrier protein] + NADP+ <=> 3-Oxotetradecanoyl-[acp] + NADPH + H+ (R04566, EC 1.1.1.100). Catalysed by 3-oxoacyl-[acyl-carrier protein] reductase: SPYALAB49_000389, fabG.
Step 23: (3R)-3-Hydroxytetradecanoyl-[acyl-carrier protein] <=> trans-Tetradec-2-enoyl-[acp]. (3R)-3-Hydroxytetradecanoyl-[acyl-carrier protein] <=> trans-Tetradec-2-enoyl-[acp] + H2O (R04568, EC 4.2.1.59). Catalysed by 3-hydroxyacyl-[acyl-carrier-protein] dehydratase: fabZ.
Step 24: trans-Tetradec-2-enoyl-[acp] <=> Tetradecanoyl-[acp]. Tetradecanoyl-[acp] + NAD+ <=> trans-Tetradec-2-enoyl-[acp] + NADH + H+ (R04966, EC 1.3.1.9). Catalysed by enoyl-[acyl-carrier protein] reductase II: fabK.
Step 25: Tetradecanoyl-[acp] + Malonyl-[acyl-carrier protein] => 3-Oxohexadecanoyl-[acp]. Tetradecanoyl-[acp] + Malonyl-[acyl-carrier protein] <=> 3-Oxohexadecanoyl-[acp] + CO2 + Acyl-carrier protein (R04968, EC 2.3.1.179). Catalysed by 3-oxoacyl-[acyl-carrier-protein] synthase II: fabF.
Step 26: 3-Oxohexadecanoyl-[acp] <=> (3R)-3-Hydroxypalmitoyl-[acyl-carrier protein]. (3R)-3-Hydroxypalmitoyl-[acyl-carrier protein] + NADP+ <=> 3-Oxohexadecanoyl-[acp] + NADPH + H+ (R04543, EC 1.1.1.100). Catalysed by 3-oxoacyl-[acyl-carrier protein] reductase: SPYALAB49_000389, fabG.
Step 27: (3R)-3-Hydroxypalmitoyl-[acyl-carrier protein] <=> trans-Hexadec-2-enoyl-[acp]. (3R)-3-Hydroxypalmitoyl-[acyl-carrier protein] <=> trans-Hexadec-2-enoyl-[acp] + H2O (R04544, EC 4.2.1.59). Catalysed by 3-hydroxyacyl-[acyl-carrier-protein] dehydratase: fabZ.
Step 28: trans-Hexadec-2-enoyl-[acp] <=> Hexadecanoyl-[acp]. Hexadecanoyl-[acp] + NAD+ <=> trans-Hexadec-2-enoyl-[acp] + NADH + H+ (R04969, EC 1.3.1.9). Catalysed by enoyl-[acyl-carrier protein] reductase II: fabK.

## Fatty acid biosynthesis, initiation (module M00082, complete in this genome)
Step 1: Acetyl-CoA <=> Malonyl-CoA. ATP + Acetyl-CoA + HCO3- <=> ADP + Orthophosphate + Malonyl-CoA (R00742, EC 6.4.1.2). Catalysed by acetyl-CoA carboxylase, biotin carboxylase subunit: accC (SPYALAB49_001479); acetyl-CoA carboxylase carboxyl transferase subunit alpha: accA (SPYALAB49_001477); acetyl-CoA carboxylase carboxyl transferase subunit beta: accD (SPYALAB49_001478); acetyl-CoA carboxylase biotin carboxyl carrier protein: accB (SPYALAB49_001481).
Step 2: Malonyl-CoA => Malonyl-[acyl-carrier protein]. Malonyl-CoA + Acyl-carrier protein <=> CoA + Malonyl-[acyl-carrier protein] (R01626, EC 2.3.1.39). Catalysed by [acyl-carrier-protein] S-malonyltransferase: fabD (SPYALAB49_001484).
Step 3: From the substrate of step 1: Acetyl-CoA => Acetyl-[acyl-carrier protein]. Reaction R01624. No gene is listed for this step.
Step 4: Acetyl-[acyl-carrier protein] + Malonyl-[acyl-carrier protein] => Acetoacetyl-[acp]. Reaction R04355 (fabF), as in step 1 of module M00083.
  Alternative to steps 3-4: Acetyl-CoA + Malonyl-[acyl-carrier protein] => Acetoacetyl-[acp]. Acetyl-CoA + Malonyl-[acyl-carrier protein] <=> Acetoacetyl-[acp] + CoA + CO2 (R10707, EC 2.3.1.180). Catalysed by 3-oxoacyl-[acyl-carrier-protein] synthase III: fabH (SPYALAB49_001487).

## Further reactions
  Acyl-[acyl-carrier protein] + Malonyl-[acyl-carrier protein] => 3-Oxoacyl-[acyl-carrier protein]. Acyl-[acyl-carrier protein] + Malonyl-[acyl-carrier protein] <=> 3-Oxoacyl-[acyl-carrier protein] + CO2 + Acyl-carrier protein (R02768, EC 2.3.1.179). Catalysed by 3-oxoacyl-[acyl-carrier-protein] synthase II: fabF.
  3-Oxoacyl-[acyl-carrier protein] <=> (3R)-3-Hydroxyacyl-[acyl-carrier protein]. (3R)-3-Hydroxyacyl-[acyl-carrier protein] + NADP+ <=> 3-Oxoacyl-[acyl-carrier protein] + NADPH + H+ (R02767, EC 1.1.1.100). Catalysed by 3-oxoacyl-[acyl-carrier protein] reductase: SPYALAB49_000389, fabG.
  (3R)-3-Hydroxyacyl-[acyl-carrier protein] <=> trans-2,3-Dehydroacyl-[acyl-carrier protein]. (3R)-3-Hydroxyacyl-[acyl-carrier protein] <=> trans-2,3-Dehydroacyl-[acyl-carrier protein] + H2O (R10208, EC 4.2.1.59). Catalysed by 3-hydroxyacyl-[acyl-carrier-protein] dehydratase: fabZ.
  trans-2,3-Dehydroacyl-[acyl-carrier protein] <=> Acyl-[acyl-carrier protein]. Acyl-[acyl-carrier protein] + NAD+ <=> trans-2,3-Dehydroacyl-[acyl-carrier protein] + NADH + H+ (R01403, EC 1.3.1.9). Catalysed by enoyl-[acyl-carrier protein] reductase II: fabK.
  Hexadecanoyl-[acp] + Malonyl-[acyl-carrier protein] => 3-Oxostearoyl-[acp]. Hexadecanoyl-[acp] + Malonyl-[acyl-carrier protein] <=> 3-Oxostearoyl-[acp] + Acyl-carrier protein + CO2 (R07762, EC 2.3.1.179). Catalysed by 3-oxoacyl-[acyl-carrier-protein] synthase II: fabF.
  3-Oxostearoyl-[acp] <=> (3R)-3-Hydroxyoctadecanoyl-[acyl-carrier protein]. 3-Oxostearoyl-[acp] + NADPH + H+ <=> (3R)-3-Hydroxyoctadecanoyl-[acyl-carrier protein] + NADP+ (R07763, EC 1.1.1.100). Catalysed by 3-oxoacyl-[acyl-carrier protein] reductase: SPYALAB49_000389, fabG.
  (3R)-3-Hydroxyoctadecanoyl-[acyl-carrier protein] <=> (2E)-Octadecenoyl-[acp]. (3R)-3-Hydroxyoctadecanoyl-[acyl-carrier protein] <=> (2E)-Octadecenoyl-[acp] + H2O (R07764, EC 2.3.1.-, 4.2.1.-). Catalysed by 3-hydroxyacyl-[acyl-carrier-protein] dehydratase: fabZ.
  (2E)-Octadecenoyl-[acp] <=> Octadecanoyl-[acyl-carrier protein]. (2E)-Octadecenoyl-[acp] + NADH + H+ <=> Octadecanoyl-[acyl-carrier protein] + NAD+ (R07765, EC 1.3.1.9). Catalysed by enoyl-[acyl-carrier protein] reductase II: fabK.
  trans-Dec-2-enoyl-[acp] <=> cis-Dec-3-enoyl-[acp] (R07639, EC 5.3.3.14). Catalysed by trans-2-decenoyl-[acyl-carrier protein] isomerase: SPYALAB49_001489.

## Other genes on the map
  acpP2 (SPYALAB49_000050): acyl carrier protein [K02078]
  SPYALAB49_001486: phosphopantetheine attachment site family protein [K02078]

## Modules complete in this genome
  Fatty acid biosynthesis, initiation (M00082)
  Fatty acid biosynthesis, elongation (M00083)
